One subsystem of AGORA2 Streptococcus mutans TCI 242, a genome-scale metabolic model of Streptococcus mutans TCI 242, version 2.01: 4 reactions and 8 genes.

reaction | equation | compartment | EC | gene rule | PMID
Adenine Phosphoribosyltransferase | Adenine + 5-Phospho-alpha-D-ribose 1-diphosphate -> AMP + Diphosphate | cytosol | 2.4.2.7, 2.4.2.8 | KAM_RS0106610 or I6L88_RS02370 [WP_002263078.1] | -
Guanine Phosphoribosyltransferase | Guanine + 5-Phospho-alpha-D-ribose 1-diphosphate -> GMP + Diphosphate | cytosol | 2.4.2.22, 2.4.2.7, 2.4.2.8 | hpt [WP_002262637.1] or KAM_RS0100060 | -
Hypoxanthine Phosphoribosyltransferase (Hypoxanthine) | Hypoxanthine + 5-Phospho-alpha-D-ribose 1-diphosphate -> IMP + Diphosphate | cytosol | 2.4.2.8 | KAM_RS0100060 or hpt [WP_002262637.1] | -
uracil phosphoribosyltransferase | 5-Phospho-alpha-D-ribose 1-diphosphate + uracil -> Diphosphate + UMP | cytosol | 2.4.2.9 | (WP_002263708.1 or KAM_RS0103815 or KAM_RS0107550 or WP_019319433.1) and KAM_RS0103815 | -

Subsystem: Nucleotide salvage pathway